AGORA2 Enterococcus faecalis RM4679: Glyoxylate and dicarboxylate metabolism
Organism: Enterococcus faecalis RM4679
3 reactions and 2 genes.

1. Phosphoglycolate Phosphatase (PGLYCP), EC 3.1.3.18
   2-phosphonatoglycolate(3-) + H2O → glycolate + phosphate  (cytosol)
   Genes: UCO_RS17685
   MetaNetX MNXR4193

2. tartronate semialdehyde reductase irreversible (TRSAR)
   2-Hydroxy-3-oxopropanoate + H+ + NADH → D-glycerate + NAD+  (cytosol)
   Genes: UCO_RS17510

3. tartronate semialdehyde reductase, NADP (TRSARry), EC 1.1.1.60
   2-Hydroxy-3-oxopropanoate + H+ + NADPH ⇌ D-glycerate + NADP+  (cytosol)
   Genes: UCO_RS17510
   MetaNetX MNXR6034

Genes: UCO_RS17685, UCO_RS17510